Sulfur metabolism in Granulicatella elegans ATCC 700633
Subsystem of 626369.3 (emmamglass/ProbioticsAndWomensHealth), a genome-scale metabolic model of Granulicatella elegans ATCC 700633. It holds 3 reactions and 4 genes.
The model file names no subsystems; reactions are grouped by the subsystem or pathway that their identifiers have in BiGG, VMH, KEGG or MetaCyc, so a group may be only a fragment of its pathway.
The model names genes by KEGG entries, such as sci:B446_31610. These are probably homologs, not this organism's own genes.

1. alkanesulfonate, reduced-FMN:oxygen oxidoreductase (rxn07204_c), EC 1.14.14.5
   Alkanesulfonate + FMNH2 + O2 <=> FMN + RCHO + H2O + Sulfite  (cytosol)
   Genes: sci:B446_31610

2. 3'-Phospho-5'-Adenylyl Sulfate 3'-Phosphohydrolase (rxn33222_c), EC 3.1.3.7
   H2O + 3-phosphoadenylylsulfate => Phosphate + APS  (cytosol)
   Genes: jpo:G7058_10780 or roc:HF520_08895 or dth:DICTH_1086

3. L-Homocysteine Hydrogen-Sulfide-Lyase (Deaminating; 2-Oxobutanoate-Forming) (rxn00949_c), EC 4.4.1.2
   H2O + Homocysteine => NH3 + H+ + 2-Oxobutyrate + H2S  (cytosol)